AGORA2 Bifidobacterium adolescentis DSM 20087: Folate metabolism
Organism: Bifidobacterium adolescentis DSM 20087
20 reactions and 11 genes.

reaction | equation | compartment | EC | gene rule | PMID
ADCS: 4-amino-4-deoxychorismate synthase | chorismate + L-glutamine -> 4-amino-4-deoxychorismate + L-glutamate | cytosol | 2.6.1.85 | T509_RS03215 | -
ADCL: 4-aminobenzoate synthase | 4-amino-4-deoxychorismate -> 4-Aminobenzoate + H+ + Pyruvate | cytosol | 4.1.3.38 | T509_RS03025 | -
DHPS: dihydropteroate synthase | 2-Amino-4-hydroxy-6-hydroxymethyl-7,8-dihydropteridine + 4-Aminobenzoate -> Dihydropteroate + H2O | cytosol | 2.5.1.15 | T509_RS01205 | -
DHFS: dihydrofolate synthase | ATP + Dihydropteroate + L-glutamate -> ADP + 7,8-Dihydrofolate + H+ + phosphate | cytosol | 6.3.2.12 | T509_RS03985 and T509_RS03985 | -
DHFOR2: dihydrofolate reductase | 7,8-Dihydrofolate + NADP+ <-> Folate + NADPH | cytosol | 1.5.1.3 | T509_RS01285 | -
DHFR: Dihydrofolate Reductase | 7,8-Dihydrofolate + H+ + NADPH <-> NADP+ + 5,6,7,8-Tetrahydrofolate | cytosol | 1.5.1.3 | T509_RS01285 | -
FPGS_tm: TetrahydrofolateL-glutamate gamma-ligase (ADP-forming) | ATP + L-glutamate + 5,6,7,8-Tetrahydrofolate -> ADP + H+ + phosphate + Tetrahydrofolyl-[Glu](2) | cytosol | 6.3.2.17 | T509_RS03985 and T509_RS03985 | -
FTHFL: Formate-Tetrahydrofolate Ligase | ATP + Formate + 5,6,7,8-Tetrahydrofolate -> 10-Formyltetrahydrofolate + ADP + phosphate | cytosol | 6.3.2.17 | T509_RS02500 | -
FPGS7: Folylpolyglutamate Synthetase (10Fthf) | 10-Formyltetrahydrofolate + ATP + 4 L-glutamate -> 10-formyltetrahydrofolate-[Glu](5) + ADP + 3 H2O + H+ + phosphate | cytosol | 6.3.2.17 | T509_RS03985 and T509_RS03985 | -
MTHFC: Methenyltetrahydrofolate Cyclohydrolase | H2O + 5,10-Methenyltetrahydrofolate <-> 10-Formyltetrahydrofolate + H+ | cytosol | 3.5.4.9 | T509_RS02500 or (T509_RS06315 and T509_RS06315) | -
FOLD3: dihydropteroate synthase | 2-Amino-4-hydroxy-6-hydroxymethyl-7,8-dihydropteridine diphosphate + 4-Aminobenzoate -> Dihydropteroate + Diphosphate | cytosol | 2.5.1.15 | T509_RS01205 | -
AKP1: alkaline phosphatase (Dihydroneopterin) | 7,8-dihydroneopterin 3-triphosphate(4-) + 3 H2O -> Dihydroneopterin + 2 H+ + 3 phosphate | cytosol | 3.1.3.1 | - | -
DHNPA: dihydroneopterin aldolase | Dihydroneopterin -> 2-Amino-4-hydroxy-6-hydroxymethyl-7,8-dihydropteridine + glycolaldehyde | cytosol | 4.1.2.25 | T509_RS01200 | -
FTHFCL: 5-Formethyltetrahydrofolate Cyclo-Ligase | 5-formyltetrahydrofolate(2-) + ATP -> ADP + 5,10-Methenyltetrahydrofolate + phosphate | cytosol | 6.3.3.2 | T509_RS01855 | -
MTHFD: Methylenetetrahydrofolate Dehydrogenase (NADP) | 5,10-Methylenetetrahydrofolate + NADP+ <-> 5,10-Methenyltetrahydrofolate + NADPH | cytosol | 1.5.1.5 | T509_RS06315 and T509_RS06315 | -
METFR: methylenetetrahydrofolate reductase NADPH2 | 5-Methyltetrahydrofolate + NADP+ <-> 2 H+ + 5,10-Methylenetetrahydrofolate + NADPH | cytosol | 1.5.1.20 | T509_RS05915 | -
r0120: GTP 7, 8-8, 9-Dihydrolase | GTP + H2O -> Formamidopyrimidine nucleoside triphosphate | cytosol | 3.5.4.16 | T509_RS01210 | -
r0775: Formamidopyrimidine Nucleoside Triphosphate 7, 8-8, 9-Dihydrolase | Formamidopyrimidine nucleoside triphosphate + H2O -> 2,5-Diaminopyrimidine nucleoside triphosphate + Formate + H+ | cytosol | 3.5.4.16 | T509_RS01210 | -
r0777: GTP 7, 8-8, 9-Dihydrolase | 2,5-Diaminopyrimidine nucleoside triphosphate -> 2,5-Diamino-6-(5-triphosphoryl-3,4-trihydroxy-2-oxopentyl)- amino-4-oxopyrimidine | cytosol | 3.5.4.16 | T509_RS01210 | -
r0708: 2-Amino-4-Hydroxy-6- (Erythro-1, 2, 3-Trihydroxypropyl) Dihydropteridine Triphosphate 7, 8-8, 9-Dihydrolase | 7,8-dihydroneopterin 3-triphosphate(4-) + H2O -> 2,5-Diamino-6-(5-triphosphoryl-3,4-trihydroxy-2-oxopentyl)- amino-4-oxopyrimidine | cytosol | 3.5.4.16 | T509_RS01210 | -